AGORA2 Escherichia coli 3 4870: N-glycan degradation
Organism: Escherichia coli 3 4870
8 reactions and 9 genes.

- CMP-N-acetyl-beta-neuraminate(2-) + alpha-N-acetylneuraminosyl-(2->3)-beta-D-galactosyl-(1->4)-beta-D-glucosylceramide(1-) ⇌ CMP + GD3 + proton in the cytosol. CMP-N-acetylneuraminate:alpha-N-acetylneuraminyl-2,3-beta-D-galactoside alpha-2,8-N-acetylneuraminyltransferase, encoded by BC29_RS21605 or WP_000347215.1.
- alpha-N-Acetylneuraminyl-2,3-beta-D-galactosyl-R + CMP-N-acetyl-beta-neuraminate(2-) ⇌ alpha-N-Acetylneuraminyl-2,8-alpha-N-acetylneuraminyl-2,3-beta-D- galactosyl-R + CMP + proton in the cytosol. CMP-N-acetylneuraminate:alpha-N-acetylneuraminyl-2,3-beta-D-galactoside alpha-2,8-N-acetylneuraminyltransferase, encoded by WP_000347215.1 or BC29_RS21605.
- N-acetylneuraminate + GT1b ⇌ GQ1 + Water in the cytosol. Acylneuraminyl hydrolase, encoded by WP_000871478.1.
- N-acetylneuraminate + D-galactosyl-N-acylsphingosine + proton ⇌ N-Acetylneuraminyl-Galactosylceramide + Water in the cytosol. Acylneuraminyl hydrolase, encoded by WP_000871478.1.
- D-galactopyranose 1-phosphate + Water ⇌ L-Galactose + hydrogenphosphate in the cytosol. beta-L-galactose-1-phosphate phosphohydrolase, encoded by WP_001302045.1.
- Dolichyl phosphate D-mannose, human liver homolog + 10 Water ⇌ dolichyl phosphate(2-) + 10 proton + 10 D-Mannose in the cytosol. Dolichyl-beta-D-mannosyl-phosphate dolichylphosphohydrolase, encoded by WP_024173745.1.
- ganglioside GM1 + Water ⇌ N-Acetyl-D-galactosaminyl-1,4-beta-N-acetylneuraminyl-2,3-alpha-D- galactosyl-1,4-beta-D-glucosylceramide + D-Galactose in the cytosol. D-Galactosyl-N-acetyl-D-galactosaminyl-(N-acetylneuraminyl)-D- galactosyl-D-glucosylceramide galactohydrolase, encoded by BC29_RS21985 or WP_000177948.1.
- D-Galactosyl-1,4-beta-D-glucosyl-R + UDP-D-galactose(2-) ⇌ D-Galactosyl-1,3-beta-D-galactosyl-1,4-beta-D-glucosyl-R + proton + UDP in the cytosol. UDP-alpha-D-galactose:D-galactosyl-(1->4)-beta-D-glucosyl-R 3-beta-galactosyltransferase, encoded by BC29_RS22920 or WP_000139661.1.

Genes: BC29_RS21605, WP_000347215.1, WP_000871478.1, WP_001302045.1, WP_024173745.1, BC29_RS21985, WP_000177948.1, BC29_RS22920, WP_000139661.1